Lactobacillus gastricus PS3 (Tjmoutinho/Lactobacillus): Reactions with no subsystem (part 1 of 2)
Organism: Limosilactobacillus gastricus PS3
290 reactions and 202 genes.

1. N-Acyl-L-aspartate amidohydrolase, EC 3.5.1.15
   H2O + N-Acyl-L-aspartate <-> L-Aspartate + Carboxylic acid  (cytosol)
   Genes: 1144300_._3_._peg_._1326

2. aminopeptidase, EC 3.4.13.18
   H2O + gly-asp-L <-> Glycine + L-Aspartate  (cytosol)
   Genes: 1144300_._3_._peg_._1538 or 1144300_._3_._peg_._848

3. Gly-Phe aminopeptidase, EC 3.4.11.2
   H2O + Gly-Phe <-> Glycine + L-Phenylalanine  (cytosol)
   Genes: 1144300_._3_._peg_._1538 or 1144300_._3_._peg_._848

4. aminopeptidase, EC 3.4.13.18
   H2O + L-alanylglycine <-> Glycine + L-Alanine  (cytosol)
   Genes: 1144300_._3_._peg_._1538 or 1144300_._3_._peg_._848

5. Gly-Try aminopeptidase, EC 3.4.11.2
   H2O + Gly-Tyr <-> Glycine + L-Tyrosine  (cytosol)
   Genes: 1144300_._3_._peg_._1538 or 1144300_._3_._peg_._848

6. aminopeptidase, EC 3.4.13.18
   H2O + Gly-Gln <-> Glycine + L-Glutamine  (cytosol)
   Genes: 1144300_._3_._peg_._1538 or 1144300_._3_._peg_._848

7. Gly-Cys aminopeptidase, EC 3.4.11.2
   H2O + Gly-Cys <-> Glycine + L-Cysteine  (cytosol)
   Genes: 1144300_._3_._peg_._1538 or 1144300_._3_._peg_._848

8. methionyl aminopeptidase
   H2O + gly-glu-L <-> L-Glutamate + Glycine  (cytosol)
   Genes: 1144300_._3_._peg_._1538 or 1144300_._3_._peg_._848

9. 10-Formyltetrahydrofolate:L-glutamate ligase (ADP-forming), EC 6.3.2.12, 6.3.2.17
   ATP + L-Glutamate + 10-Formyltetrahydrofolate -> ADP + Phosphate + H+ + 10-Formyl-THF-L-glutamate  (cytosol)
   Genes: 1144300_._3_._peg_._1890 and 1144300_._3_._peg_._1890

10. methionyl aminopeptidase
   H2O + ala-L-glu-L <-> L-Glutamate + L-Alanine  (cytosol)
   Genes: 1144300_._3_._peg_._1538 or 1144300_._3_._peg_._848

11. 4-Hydroxy-L-glutamate:2-oxoglutarate aminotransferase, EC 2.6.1.23
   2-Oxoglutarate + 4-Hydroxy-L-glutamate <-> L-Glutamate + 4-Hydroxy-2-oxoglutarate  (cytosol)
   Genes: 1144300_._3_._peg_._628

12. GramPositiveBiomass auto biomass
   41.2914 ATP + 0.00793966 NAD + 0.00793966 NADP + 0.00793966 CoA + 0.00793966 FAD + 0.00793966 Pyridoxal phosphate + 0.00793966 S-Adenosyl-L-methionine + 0.261005 L-Glutamate + 0.00793966 Heme + 0.00793966 Mn2+ + 0.409331 Glycine + 0.00793966 Zn2+ + 0.267561 L-Alanine + 0.0424026 GTP + 0.323695 L-Lysine + 0.148326 L-Aspartate + 0.00793966 GSH + 0.00793966 Sulfate + 0.193398 L-Arginine + 0.0261242 CTP + 0.261005 L-Glutamine + 0.216753 L-Serine + 0.00793966 TPP + 0.00793966 Cu2+ + 0.113498 L-Methionine + 0.0282247 UTP + 0.00793966 Ca2+ + 0.0544956 L-Tryptophan + 0.176189 L-Phenylalanine + 41.257 H+ + 0.11104 L-Tyrosine + 0.056954 L-Cysteine + 0.00793966 Tetrahydrofolate + 0.00793966 Cl- + 0.34746 L-Leucine + 0.0156497 dATP + 0.00793966 Putrescine + 0.0819482 L-Histidine + 0.161028 L-Proline + 0.148326 L-Asparagine + 0.00793966 Co2+ + 0.307716 L-Valine + 0.186842 L-Threonine + 0.00793966 Calomide + 0.00793966 10-Formyltetrahydrofolate + 0.00793966 K+ + 0.00793966 Riboflavin + 0.011226 dGTP + 0.00793966 Mg + 0.00793966 Spermidine + 0.270429 L-Isoleucine + 0.00793966 5-Methyltetrahydrofolate + 0.011226 dCTP + 0.0156497 TTP + 0.00793966 Siroheme + 0.00180606 Bactoprenyl diphosphate + 0.00793966 Fe2+ + 0.00793966 fe3 + 0.00180606 tcam + 0.00793966 ACP + 0.00793966 2-Demethylmenaquinone 8 + 0.00793966 Menaquinone 8 + 0.00858713 phosphatidylethanolamine dioctadecanoyl + 0.00858713 Phosphatidylglycerol dioctadecanoyl + 0.00793966 Ubiquinone-8 + 0.00180606 Peptidoglycan polymer (n subunits) + 0.00180606 glycerol teichoic acid (n=45), linked, unsubstituted + 0.00180606 glycerol teichoic acid (n=45), linked, D-ala substituted + 0.00180606 glycerol teichoic acid (n=45), linked, glucose substituted + 0.00858713 Diisoheptadecanoylphosphatidylethanolamine + 0.00858713 Dianteisoheptadecanoylphosphatidylethanolamine + 0.00858713 Diisoheptadecanoylphosphatidylglycerol + 0.00858713 Dianteisoheptadecanoylphosphatidylglycerol + 0.00180606 Stearoyllipoteichoic acid (n=24), linked, unsubstituted + 0.00180606 Isoheptadecanoyllipoteichoic acid (n=24), linked, unsubstituted + 0.00180606 Anteisoheptadecanoyllipoteichoic acid (n=24), linked, unsubstituted + 0.00180606 Stearoyllipoteichoic acid (n=24), linked, glucose substituted + 0.00180606 Isoheptadecanoyllipoteichoic acid (n=24), linked, glucose substituted + 0.00180606 Anteisoheptadecanoyllipoteichoic acid (n=24), linked, glucose substituted + 0.00180606 Stearoyllipoteichoic acid (n=24), linked, N-acetyl-D-glucosamine + 0.00180606 Isoheptadecanoyllipoteichoic acid (n=24), linked, N-acetyl-D-glucosamine + 0.00180606 Anteisoheptadecanoyllipoteichoic acid (n=24), linked, N-acetyl-D-glucosamine + 0.00180606 Stearoyllipoteichoic acid (n=24), linked, D-alanine substituted + 0.00180606 Isoheptadecanoyllipoteichoic acid (n=24), linked, D-alanine substituted + 0.00180606 Anteisoheptadecanoyllipoteichoic acid (n=24), linked, D-alanine substituted + 0.00858713 Stearoylcardiolipin (B. subtilis) + 0.00858713 Isoheptadecanoylcardiolipin (B. subtilis) + 0.00858713 Anteisoheptadecanoylcardiolipin (B. subtilis) + Protein biosynthesis + DNA replication + RNA transcription -> 45.354 H2O + 41.257 ADP + 41.2491 Phosphate + 0.184898 PPi + 0.00793966 Dimethylbenzimidazole + 0.00793966 Cobinamide + Biomass + 0.00793966 apo-ACP + 0.00722423 Peptidoglycan polymer (n-1 subunits)  (cytosol)

13. Peptidoglycan subunit synthesis
   Undecaprenyl-diphospho-N-acetylmuramoyl--N-acetylglucosamine-L-ala-D-glu-meso-2-6-diaminopimeloyl-D-ala-D-ala + Peptidoglycan polymer (n-1 subunits) <-> Bactoprenyl diphosphate + Peptidoglycan polymer (n subunits)  (cytosol)
   Genes: 1144300_._3_._peg_._1704 or 1144300_._3_._peg_._246

14. Teichoic acid (glucose substituted) export, EC 3.6.3.40
   Prenol-45n teichoic acid-glucose substituted + Peptidoglycan polymer (n-1 subunits) -> H+ + Undecaprenylphosphate + glycerol teichoic acid (n=45), linked, glucose substituted  (cytosol)

15. Teichoic acid (D-alanine substituted) export, EC 3.6.3.40
   Prenol-45n teichoic acid-alanine substituted + Peptidoglycan polymer (n-1 subunits) -> H+ + Undecaprenylphosphate + glycerol teichoic acid (n=45), linked, D-ala substituted  (cytosol)

16. Teichoic acid (unsubstituted) export, EC 3.6.3.40
   Prenol-45n teichoic acid + Peptidoglycan polymer (n-1 subunits) -> H+ + Undecaprenylphosphate + glycerol teichoic acid (n=45), linked, unsubstituted  (cytosol)

17. methionyl aminopeptidase
   H2O + ala-L-Thr-L <-> L-Alanine + L-Threonine  (cytosol)
   Genes: 1144300_._3_._peg_._1538 or 1144300_._3_._peg_._848

18. aminopeptidase, EC 3.4.13.18
   H2O + Ala-Gln <-> L-Alanine + L-Glutamine  (cytosol)
   Genes: 1144300_._3_._peg_._1538 or 1144300_._3_._peg_._848

19. aminopeptidase, EC 3.4.13.18
   H2O + ala-L-asp-L <-> L-Alanine + L-Aspartate  (cytosol)
   Genes: 1144300_._3_._peg_._1538 or 1144300_._3_._peg_._848

20. aminopeptidase, EC 3.4.13.18
   H2O + Ala-His <-> L-Alanine + L-Histidine  (cytosol)
   Genes: 1144300_._3_._peg_._1538 or 1144300_._3_._peg_._848

21. methionyl aminopeptidase
   H2O + H+ + met-L-ala-L <-> L-Alanine + L-Methionine  (cytosol)
   Genes: 1144300_._3_._peg_._1538 or 1144300_._3_._peg_._848

22. aminopeptidase, EC 3.4.13.18
   H2O + Gly-Met <-> Glycine + L-Methionine  (cytosol)
   Genes: 1144300_._3_._peg_._1538 or 1144300_._3_._peg_._848

23. Gly-Leu aminopeptidase, EC 3.4.11.2
   H2O + Gly-Leu <-> Glycine + L-Leucine  (cytosol)
   Genes: 1144300_._3_._peg_._1538 or 1144300_._3_._peg_._848

24. Glycodeoxycholate amidohydrolase, EC 3.5.1.24
   H2O + Glycodeoxycholate <-> Glycine + Deoxycholate  (cytosol)
   Genes: 1144300_._3_._peg_._108 or 1144300_._3_._peg_._1310

25. methionyl aminopeptidase
   H2O + gly-asn-L <-> Glycine + L-Asparagine  (cytosol)
   Genes: 1144300_._3_._peg_._1538 or 1144300_._3_._peg_._848

26. Taurodeoxycholate amidohydrolase, EC 3.5.1.24
   H2O + Taurodeoxycholate <-> Taurine + Deoxycholate  (cytosol)
   Genes: 1144300_._3_._peg_._108 or 1144300_._3_._peg_._1310

27. L-Histidinol:NAD+ oxidoreductase, EC 1.1.1.23
   H2O + 2 NAD + L-Histidinol <-> 2 NADH + 3 H+ + L-Histidine  (cytosol)
   Genes: 1144300_._3_._peg_._1687

28. thiazole phosphate synthesis
   ATP + L-Tyrosine + L-Cysteine + 1-deoxy-D-xylulose5-phosphate -> H2O + CO2 + PPi + AMP + L-Alanine + 2 H+ + 4-Methyl-5--2-phosphoethyl-thiazole + 4-Hydroxy-benzylalcohol  (cytosol)
   Genes: 1144300_._3_._peg_._1163 or 1144300_._3_._peg_._1164

29. O-Succinyl-L-homoserine succinate-lyase (adding cysteine), EC 2.5.1.48
   Succinate + H+ + Cystathionine <-> L-Cysteine + O-Succinyl-L-homoserine  (cytosol)
   Genes: 1144300_._3_._peg_._1095

30. O-Acylcarnitine acylhydrolase, EC 3.1.1.28
   H2O + O-Acylcarnitine <-> Carboxylic acid + H+ + Carnitine  (cytosol)
   Genes: 1144300_._3_._peg_._1850

31. palmitoyl-lipoteichoic acid synthesis (n=24), linked, glucose substituted, EC 2.4.1.52
   24 UDP-glucose + Palmitoyllipoteichoic acid (n=24), linked, unsubstituted <-> 24 UDP + Palmitoyllipoteichoic acid (n=24), linked, glucose substituted  (cytosol)
   Genes: 1144300_._3_._peg_._1736

32. FACOAL160(ISO), EC 6.2.1.3
   ATP + CoA + fa6 -> PPi + AMP + fa6coa  (cytosol)
   Genes: 1144300_._3_._peg_._207

33. 14-methyl-pentadecanoyl-ACP:[acyl-carrier-protein] transferase, EC 2.3.1.0
   CoA + 2 H+ + 14-methyl-pentadecanoyl-ACP <-> fa6coa + ACP  (cytosol)
   Genes: 1144300_._3_._peg_._426

34. [Acyl-carrier-protein] acetyltransferase
   CoA + Myristoyl-ACP <-> Myristoyl-CoA + ACP  (cytosol)
   Genes: 1144300_._3_._peg_._426

35. stearyl-ACP:[acyl-carrier-protein] transferase, EC 2.3.1.3
   CoA + H+ + Octodecanoyl-ACP <-> strcoa + ACP  (cytosol)
   Genes: 1144300_._3_._peg_._426

36. 13-methyl-tetra-decanoyl-ACP:[acyl-carrier-protein] transferase, EC 2.3.1.0
   CoA + 2 H+ + 13-methyl-tetra-decanoyl-ACP <-> fa3coa + ACP  (cytosol)
   Genes: 1144300_._3_._peg_._426

37. 2-methylbutanoyl-CoA:[acyl-carrier-protein] transferase, EC 2.3.1.0
   2-Methylbutyryl-CoA + ACP <-> CoA + H+ + 2-methylbutyryl-ACP  (cytosol)
   Genes: 1144300_._3_._peg_._426

38. 4-methyl-3-oxo-hexanoyl-ACP:malonyl-[acyl-carrier-protein] C-acyltransferase (decarboxylating), EC 2.3.1.0
   Malonyl-acyl-carrierprotein- + 2-methylbutyryl-ACP -> CO2 + ACP + 4-methyl-3-oxo-hexanoyl-ACP  (cytosol)
   Genes: 1144300_._3_._peg_._424 and 1144300_._3_._peg_._428

39. 2-methylpropionyl-CoA:[acyl-carrier-protein] transferase, EC 2.3.1.0
   Isobutyryl-CoA + ACP <-> CoA + H+ + isobutyryl-ACP  (cytosol)
   Genes: 1144300_._3_._peg_._426

40. 2-methylpropionyl-ACP:malonyl-[acyl-carrier-protein] C-acyltransferase (decarboxylating), EC 2.3.1.0
   Malonyl-acyl-carrierprotein- + isobutyryl-ACP -> CO2 + ACP + 4-methyl-3-oxo-pentanoyl-ACP  (cytosol)
   Genes: 1144300_._3_._peg_._424 and 1144300_._3_._peg_._428

41. 14-methyl-hexa-decanoyl-ACP:[acyl-carrier-protein] transferase, EC 2.3.1.0
   CoA + 2 H+ + 14-methyl-hexa-decanoyl-ACP <-> fa12coa + ACP  (cytosol)
   Genes: 1144300_._3_._peg_._426

42. anteisoheptadecanoyl-glycerol-3-phosphate O-acyltransferase, EC 2.3.1.15
   Glycerol-3-phosphate + fa12coa -> CoA + 1-anteisoheptadecanoyl-sn-glycerol 3-phosphate  (cytosol)

43. anteisoheptadecanoyl-1-acylglycerol-3-phosphate O-acyltransferase, EC 2.3.1.51
   fa12coa + 1-anteisoheptadecanoyl-sn-glycerol 3-phosphate -> CoA + H+ + 1,2-dianteisoheptadecanoyl-sn-glycerol 3-phosphate  (cytosol)

44. anteisoheptadecanoyl-Diacylglycerol kinase, EC 2.7.1.107
   ATP + 1,2-Dianteisoheptadecanoyl-sn-glycerol <-> ADP + 1,2-dianteisoheptadecanoyl-sn-glycerol 3-phosphate  (cytosol)
   Genes: 1144300_._3_._peg_._100

45. anteisoheptadecanoyl-phosphatidate cytidylyltransferase, EC 2.7.7.41
   CTP + 1,2-dianteisoheptadecanoyl-sn-glycerol 3-phosphate <-> PPi + H+ + CDP-1,2-dianteisoheptadecanoylglycerol  (cytosol)
   Genes: 1144300_._3_._peg_._1635

46. anteisoheptadecanoyl-CDPdiacylglycerol:sn-glycerol-3-phosphate 3-phosphatidyltransferase, EC 2.7.8.5
   Glycerol-3-phosphate + CDP-1,2-dianteisoheptadecanoylglycerol <-> CMP + Dianteisoheptadecanoylphosphatidylglycerophosphate  (cytosol)
   Genes: 1144300_._3_._peg_._1880

47. anteisoheptadecanoyl-Phosphatidylglycerophosphate phosphohydrolase, EC 3.1.3.27
   H2O + Dianteisoheptadecanoylphosphatidylglycerophosphate -> Phosphate + H+ + Dianteisoheptadecanoylphosphatidylglycerol  (cytosol)

48. anteisoheptadecanoyl-cardiolipin synthase
   2 Dianteisoheptadecanoylphosphatidylglycerol -> Glycerol + Anteisoheptadecanoylcardiolipin (B. subtilis)  (cytosol)

49. Glycerophosphodiester phosphodiesterase (Glycerophosphoglycerol), EC 3.1.4.46
   H2O + Glycerophosphoglycerol <-> H+ + Glycerol-3-phosphate + Glycerol  (cytosol)
   Genes: 1144300_._3_._peg_._1747

50. isopentadecanoyl-CDPdiacylglycerol:sn-glycerol-3-phosphate 3-phosphatidyltransferase, EC 2.7.8.5
   Glycerol-3-phosphate + CDP-1,2-diisopentadecanoylglycerol <-> CMP + Diisopentadecanoylphosphatidylglycerophosphate  (cytosol)
   Genes: 1144300_._3_._peg_._1880

51. anteisopentadecanoyl-CDPdiacylglycerol:sn-glycerol-3-phosphate 3-phosphatidyltransferase, EC 2.7.8.5
   Glycerol-3-phosphate + CDP-1,2-dianteisopentadecanoylglycerol <-> CMP + Dianteisopentadecanoylphosphatidylglycerophosphate  (cytosol)
   Genes: 1144300_._3_._peg_._1880

52. Phosphatidylglycerol synthase (n-C16:0), EC 2.7.8.5
   Glycerol-3-phosphate + CDP-1,2-dihexadecanoylglycerol <-> CMP + Phosphatidylglycerophosphate dihexadecanoyl  (cytosol)
   Genes: 1144300_._3_._peg_._1880

53. Phosphatidylglycerol synthase (n-C18:1), EC 2.7.8.5
   Glycerol-3-phosphate + CDP-1,2-dioctadec-11-enoylglycerol <-> CMP + Phosphatidylglycerophosphate dioctadec-11-enoyl  (cytosol)
   Genes: 1144300_._3_._peg_._1880

54. isohexadecanoyl-CDPdiacylglycerol:sn-glycerol-3-phosphate 3-phosphatidyltransferase, EC 2.7.8.5
   Glycerol-3-phosphate + CDP-1,2-diisohexadecanoylglycerol <-> CMP + Diisohexadecanoylphosphatidylglycerophosphate  (cytosol)
   Genes: 1144300_._3_._peg_._1880

55. Phosphatidylglycerol synthase (n-C18:0), EC 2.7.8.5
   Glycerol-3-phosphate + CDP-1,2-dioctadecanoylglycerol <-> CMP + Phosphatidylglycerophosphate dioctadecanoyl  (cytosol)
   Genes: 1144300_._3_._peg_._1880

56. Phosphatidylglycerol synthase (n-C14:1), EC 2.7.8.5
   Glycerol-3-phosphate + CDP-1,2-ditetradec-7-enoylglycerol <-> CMP + Phosphatidylglycerophosphate ditetradec-7-enoyl  (cytosol)
   Genes: 1144300_._3_._peg_._1880

57. Phosphatidylglycerol synthase (n-C14:0), EC 2.7.8.5
   Glycerol-3-phosphate + CDP-1,2-ditetradecanoylglycerol <-> CMP + Phosphatidylglycerophosphate ditetradecanoyl  (cytosol)
   Genes: 1144300_._3_._peg_._1880

58. isoheptadecanoyl-CDPdiacylglycerol:sn-glycerol-3-phosphate 3-phosphatidyltransferase, EC 2.7.8.5
   Glycerol-3-phosphate + CDP-1,2-diisoheptadecanoylglycerol <-> CMP + Diisoheptadecanoylphosphatidylglycerophosphate  (cytosol)
   Genes: 1144300_._3_._peg_._1880

59. isoheptadecanoyl-Phosphatidylglycerophosphate phosphohydrolase, EC 3.1.3.27
   H2O + Diisoheptadecanoylphosphatidylglycerophosphate -> Phosphate + H+ + Diisoheptadecanoylphosphatidylglycerol  (cytosol)

60. isoheptadecanoyl-cardiolipin synthase
   2 Diisoheptadecanoylphosphatidylglycerol -> Glycerol + Isoheptadecanoylcardiolipin (B. subtilis)  (cytosol)

61. isotetradecanoyl-CDPdiacylglycerol:sn-glycerol-3-phosphate 3-phosphatidyltransferase, EC 2.7.8.5
   Glycerol-3-phosphate + CDP-1,2-diisotetradecanoylglycerol <-> CMP + Diisotetradecanoylphosphatidylglycerophosphate  (cytosol)
   Genes: 1144300_._3_._peg_._1880

62. Phosphatidylglycerol synthase (n-C12:0), EC 2.7.8.5
   Glycerol-3-phosphate + CDP-1,2-didodecanoylglycerol <-> CMP + Phosphatidylglycerophosphate didodecanoyl  (cytosol)
   Genes: 1144300_._3_._peg_._1880

63. Phosphatidylglycerol synthase (n-C16:1), EC 2.7.8.5
   Glycerol-3-phosphate + CDP-1,2-dihexadec-9-enoylglycerol <-> CMP + Phosphatidylglycerophosphate dihexadec-9-enoyl  (cytosol)
   Genes: 1144300_._3_._peg_._1880

64. isoheptadecanoyl-glycerol-3-phosphate O-acyltransferase, EC 2.3.1.15
   Glycerol-3-phosphate + fa11coa -> CoA + 1-isoheptadecanoyl-sn-glycerol 3-phosphate  (cytosol)

65. isoheptadecanoyl-1-acylglycerol-3-phosphate O-acyltransferase, EC 2.3.1.51
   fa11coa + 1-isoheptadecanoyl-sn-glycerol 3-phosphate -> CoA + H+ + 1,2-diisoheptadecanoyl-sn-glycerol 3-phosphate  (cytosol)

66. isoheptadecanoyl-Diacylglycerol kinase, EC 2.7.1.107
   ATP + 1,2-Diisoheptadecanoyl-sn-glycerol <-> ADP + 1,2-diisoheptadecanoyl-sn-glycerol 3-phosphate  (cytosol)
   Genes: 1144300_._3_._peg_._100

67. isoheptadecanoyl-phosphatidate cytidylyltransferase, EC 2.7.7.41
   CTP + 1,2-diisoheptadecanoyl-sn-glycerol 3-phosphate <-> PPi + H+ + CDP-1,2-diisoheptadecanoylglycerol  (cytosol)
   Genes: 1144300_._3_._peg_._1635

68. isoheptadecanoyl-CDPdiacylglycerol-serine O-phosphatidyltransferase, EC 2.7.8.8
   L-Serine + CDP-1,2-diisoheptadecanoylglycerol -> CMP + 2 H+ + Diisoheptadecanoylphosphatidylserine  (cytosol)

69. isoheptadecanoyl-phosphatidylserine decarboxylase, EC 4.1.1.65
   2 H+ + Diisoheptadecanoylphosphatidylserine -> CO2 + Diisoheptadecanoylphosphatidylethanolamine  (cytosol)

70. Lysophospholipase L2 (2-acylglycerophosphotidate, n-C18:0), EC 3.1.1.5
   2 H+ + Glycerol-3-phosphate + ocdca -> H2O + 2-octadecanoyl-sn-glycerol 3-phosphate  (cytosol)

71. Phospholipase A1 (phosphatidate, n-C18:0) (periplasm), EC 3.1.1.32
   H+ + ocdca + 2-octadecanoyl-sn-glycerol 3-phosphate -> H2O + 1,2-dioctadecanoyl-sn-glycerol 3-phosphate  (cytosol)

72. CDP-diacylglycerol synthetase (n-C18:0), EC 2.7.7.41
   CTP + 1,2-dioctadecanoyl-sn-glycerol 3-phosphate <-> PPi + H+ + CDP-1,2-dioctadecanoylglycerol  (cytosol)
   Genes: 1144300_._3_._peg_._1635

73. diacylglycerol kinase (n-C18:0), EC 2.7.1.107
   ATP + 1,2-Diacyl-sn-glycerol dioctadecanoyl <-> ADP + 1,2-dioctadecanoyl-sn-glycerol 3-phosphate  (cytosol)
   Genes: 1144300_._3_._peg_._100

74. anteisoheptadecanoyl-CDPdiacylglycerol-serine O-phosphatidyltransferase, EC 2.7.8.8
   L-Serine + CDP-1,2-dianteisoheptadecanoylglycerol -> CMP + 2 H+ + Dianteisoheptadecanoylphosphatidylserine  (cytosol)

75. anteisoheptadecanoyl-phosphatidylserine decarboxylase, EC 4.1.1.65
   2 H+ + Dianteisoheptadecanoylphosphatidylserine -> CO2 + Dianteisoheptadecanoylphosphatidylethanolamine  (cytosol)

76. 12-methyl-tetra-decanoyl-ACP:[acyl-carrier-protein] transferase, EC 2.3.1.0
   CoA + 2 H+ + 12-methyl-tetra-decanoyl-ACP <-> fa4coa + ACP  (cytosol)
   Genes: 1144300_._3_._peg_._426

77. 12-methyl-tridecanoyl-ACP:[acyl-carrier-protein] transferase, EC 2.3.1.0
   CoA + 2 H+ + 12-methyl-tridecanoyl-ACP <-> fa1coa + ACP  (cytosol)
   Genes: 1144300_._3_._peg_._426

78. 15-methyl-hexa-decanoyl-ACP:[acyl-carrier-protein] transferase, EC 2.3.1.0
   CoA + 2 H+ + 15-methyl-hexa-decanoyl-ACP <-> fa11coa + ACP  (cytosol)
   Genes: 1144300_._3_._peg_._426

79. 3-methylbutanoyl-CoA:[acyl-carrier-protein] transferase, EC 2.3.1.0
   Isovaleryl-CoA + ACP <-> CoA + H+ + isovaleryl-ACP  (cytosol)
   Genes: 1144300_._3_._peg_._426

80. 3-methylbutanoyl-ACP:malonyl-[acyl-carrier-protein] C-acyltransferase (decarboxylating), EC 2.3.1.0
   Malonyl-acyl-carrierprotein- + isovaleryl-ACP -> CO2 + ACP + 5-methyl-3-oxo-hexanoyl-ACP  (cytosol)
   Genes: 1144300_._3_._peg_._424 and 1144300_._3_._peg_._428

81. 5-methyl-3-oxo-hexanoyl-ACP:NADP+ oxidoreductase, EC 1.1.1.0
   NADPH + H+ + 5-methyl-3-oxo-hexanoyl-ACP -> NADP + 5-methyl-3-hydroxy-hexanoyl-ACP  (cytosol)

82. 5-methyl-3-hydroxy-hexanoyl-ACP hydro-lyase, EC 4.2.1.0
   5-methyl-3-hydroxy-hexanoyl-ACP -> H2O + 5-methyl-trans-hex-2-enoyl-ACP  (cytosol)

83. 5-methyl-trans-hex-2-enoyl-ACP:NAD+ oxidoreductase (A-specific), EC 1.3.1.0
   NADH + H+ + 5-methyl-trans-hex-2-enoyl-ACP -> NAD + 5-methyl-hexanoyl-ACP  (cytosol)
   Genes: 1144300_._3_._peg_._418

84. 5-methyl-hexanoyl-ACP:malonyl-[acyl-carrier-protein] C-acyltransferase (decarboxylating), EC 2.3.1.0
   Malonyl-acyl-carrierprotein- + 5-methyl-hexanoyl-ACP -> CO2 + ACP + 7-methyl-3-oxo-octanoyl-ACP  (cytosol)
   Genes: 1144300_._3_._peg_._424 and 1144300_._3_._peg_._428

85. 7-methyl-3-oxo-octanoyl-ACP:NADP+ oxidoreductase, EC 1.1.1.0
   NADPH + H+ + 7-methyl-3-oxo-octanoyl-ACP -> NADP + 7-methyl-3-hydroxy-octanoyl-ACP  (cytosol)

86. 7-methyl-3-hydroxy-octanoyl-ACP hydro-lyase, EC 4.2.1.0
   7-methyl-3-hydroxy-octanoyl-ACP -> H2O + 7-methyl-trans-oct-2-enoyl-ACP  (cytosol)

87. 7-methyl-trans-oct-2-enoyl-ACP:NAD+ oxidoreductase (A-specific), EC 1.3.1.0
   NADH + H+ + 7-methyl-trans-oct-2-enoyl-ACP -> NAD + 7-methyl-octanoyl-ACP  (cytosol)
   Genes: 1144300_._3_._peg_._418

88. 7-methyl-octanoyl-ACP:malonyl-[acyl-carrier-protein] C-acyltransferase (decarboxylating), EC 2.3.1.0
   Malonyl-acyl-carrierprotein- + 7-methyl-octanoyl-ACP -> CO2 + ACP + 9-methyl-3-oxo-decanoyl-ACP  (cytosol)
   Genes: 1144300_._3_._peg_._424 and 1144300_._3_._peg_._428

89. 9-methyl-3-oxo-decanoyl-ACP:NADP+ oxidoreductase, EC 1.1.1.0
   NADPH + H+ + 9-methyl-3-oxo-decanoyl-ACP -> NADP + 9-methyl-3-hydroxy-decanoyl-ACP  (cytosol)

90. 9-methyl-3-hydroxy-decanoyl-ACP hydro-lyase, EC 4.2.1.0
   9-methyl-3-hydroxy-decanoyl-ACP -> H2O + 9-methyl-trans-dec-2-enoyl-ACP  (cytosol)

91. 9-methyl-trans-dec-2-enoyl-ACP:NAD+ oxidoreductase (A-specific), EC 1.3.1.0
   NADH + H+ + 9-methyl-trans-dec-2-enoyl-ACP -> NAD + 9-methyl-decanoyl-ACP  (cytosol)
   Genes: 1144300_._3_._peg_._418

92. 9-methyl-decanoyl-ACP:malonyl-[acyl-carrier-protein] C-acyltransferase (decarboxylating), EC 2.3.1.0
   Malonyl-acyl-carrierprotein- + 9-methyl-decanoyl-ACP -> CO2 + ACP + 11-methyl-3-oxo-dodecanoyl-ACP  (cytosol)
   Genes: 1144300_._3_._peg_._424 and 1144300_._3_._peg_._428

93. 11-methyl-3-oxo-dodecanoyl-ACP:NADP+ oxidoreductase, EC 1.1.1.0
   NADPH + H+ + 11-methyl-3-oxo-dodecanoyl-ACP -> NADP + 11-methyl-3-hydroxy-dodecanoyl-ACP  (cytosol)

94. 11-methyl-3-hydroxy-dodecanoyl-ACP hydro-lyase, EC 4.2.1.0
   11-methyl-3-hydroxy-dodecanoyl-ACP -> H2O + 11-methyl-trans-dodec-2-enoyl-ACP  (cytosol)

95. 11-methyl-trans-dodec-2-enoyl-ACP:NAD+ oxidoreductase (A-specific), EC 1.3.1.0
   NADH + H+ + 11-methyl-trans-dodec-2-enoyl-ACP -> NAD + 11-methyl-dodecanoyl-ACP  (cytosol)
   Genes: 1144300_._3_._peg_._418

96. 11-methyl-dodecanoyl-ACP:malonyl-[acyl-carrier-protein] C-acyltransferase (decarboxylating), EC 2.3.1.0
   Malonyl-acyl-carrierprotein- + 11-methyl-dodecanoyl-ACP -> CO2 + ACP + 13-methyl-3-oxo-tetra-decanoyl-ACP  (cytosol)
   Genes: 1144300_._3_._peg_._424 and 1144300_._3_._peg_._428

97. 13-methyl-3-oxo-tetra-decanoyl-ACP:NADP+ oxidoreductase, EC 1.1.1.0
   NADPH + H+ + 13-methyl-3-oxo-tetra-decanoyl-ACP -> NADP + 13-methyl-3-hydroxy-tetra-decanoyl-ACP  (cytosol)

98. 13-methyl-3-hydroxy-tetra-decanoyl-ACP hydro-lyase, EC 4.2.1.0
   13-methyl-3-hydroxy-tetra-decanoyl-ACP -> H2O + 13-methyl-trans-tetra-dec-2-enoyl-ACP  (cytosol)

99. 13-methyl-trans-tetra-dec-2-enoyl-ACP:NAD+ oxidoreductase (A-specific), EC 1.3.1.0
   NADH + H+ + 13-methyl-trans-tetra-dec-2-enoyl-ACP -> NAD + 13-methyl-tetra-decanoyl-ACP  (cytosol)
   Genes: 1144300_._3_._peg_._418

100. 13-methyl-tetra-decanoyl-ACP:malonyl-[acyl-carrier-protein] C-acyltransferase (decarboxylating), EC 2.3.1.0
   Malonyl-acyl-carrierprotein- + 13-methyl-tetra-decanoyl-ACP -> CO2 + ACP + 15-methyl-3-oxo-hexa-decanoyl-ACP  (cytosol)
   Genes: 1144300_._3_._peg_._424 and 1144300_._3_._peg_._428

101. 15-methyl-3-oxo-hexa-decanoyl-ACP:NADP+ oxidoreductase, EC 1.1.1.0
   NADPH + H+ + 15-methyl-3-oxo-hexa-decanoyl-ACP -> NADP + 15-methyl-3-hydroxy-hexa-decanoyl-ACP  (cytosol)

102. 15-methyl-3-hydroxy-hexa-decanoyl-ACP hydro-lyase, EC 4.2.1.0
   15-methyl-3-hydroxy-hexa-decanoyl-ACP -> H2O + 15-methyl-trans-hexa-dec-2-enoyl-ACP  (cytosol)

103. 15-methyl-trans-hexa-dec-2-enoyl-ACP:NAD+ oxidoreductase (A-specific), EC 1.3.1.0
   NADH + H+ + 15-methyl-trans-hexa-dec-2-enoyl-ACP -> NAD + 15-methyl-hexa-decanoyl-ACP  (cytosol)
   Genes: 1144300_._3_._peg_._418

104. 4-methyl-3-oxo-hexanoyl-ACP:NADP+ oxidoreductase, EC 1.1.1.0
   NADPH + H+ + 4-methyl-3-oxo-hexanoyl-ACP -> NADP + 4-methyl-3-hydroxy-hexanoyl-ACP  (cytosol)

105. 4-methyl-3-hydroxy-hexanoyl-ACP hydro-lyase, EC 4.2.1.0
   4-methyl-3-hydroxy-hexanoyl-ACP -> H2O + 4-methyl-trans-hex-2-enoyl-ACP  (cytosol)

106. 4-methyl-trans-hex-2-enoyl-ACP:NAD+ oxidoreductase (A-specific), EC 1.3.1.0
   NADH + H+ + 4-methyl-trans-hex-2-enoyl-ACP -> NAD + 4-methyl-hexanoyl-ACP  (cytosol)
   Genes: 1144300_._3_._peg_._418

107. 4-methyl-hexanoyl-ACP:malonyl-[acyl-carrier-protein] C-acyltransferase (decarboxylating), EC 2.3.1.0
   Malonyl-acyl-carrierprotein- + 4-methyl-hexanoyl-ACP -> CO2 + ACP + 6-methyl-3-oxo-octanoyl-ACP  (cytosol)
   Genes: 1144300_._3_._peg_._424 and 1144300_._3_._peg_._428

108. 6-methyl-3-oxo-octanoyl-ACP:NADP+ oxidoreductase, EC 1.1.1.0
   NADPH + H+ + 6-methyl-3-oxo-octanoyl-ACP -> NADP + 6-methyl-3-hydroxy-octanoyl-ACP  (cytosol)

109. 6-methyl-3-hydroxy-octanoyl-ACP hydro-lyase, EC 4.2.1.0
   6-methyl-3-hydroxy-octanoyl-ACP -> H2O + 6-methyl-trans-oct-2-enoyl-ACP  (cytosol)

110. 6-methyl-trans-oct-2-enoyl-ACP:NAD+ oxidoreductase (A-specific), EC 1.3.1.0
   NADH + H+ + 6-methyl-trans-oct-2-enoyl-ACP -> NAD + 6-methyl-octanoyl-ACP  (cytosol)
   Genes: 1144300_._3_._peg_._418

111. 6-methyl-octanoyl-ACP:malonyl-[acyl-carrier-protein] C-acyltransferase (decarboxylating), EC 2.3.1.0
   Malonyl-acyl-carrierprotein- + 6-methyl-octanoyl-ACP -> CO2 + ACP + 8-methyl-3-oxo-decanoyl-ACP  (cytosol)
   Genes: 1144300_._3_._peg_._424 and 1144300_._3_._peg_._428

112. 8-methyl-3-oxo-decanoyl-ACP:NADP+ oxidoreductase, EC 1.1.1.0
   NADPH + H+ + 8-methyl-3-oxo-decanoyl-ACP -> NADP + 8-methyl-3-hydroxy-decanoyl-ACP  (cytosol)

113. 8-methyl-3-hydroxy-decanoyl-ACP hydro-lyase, EC 4.2.1.0
   8-methyl-3-hydroxy-decanoyl-ACP -> H2O + 8-methyl-trans-dec-2-enoyl-ACP  (cytosol)

114. 8-methyl-trans-dec-2-enoyl-ACP:NAD+ oxidoreductase (A-specific), EC 1.3.1.0
   NADH + H+ + 8-methyl-trans-dec-2-enoyl-ACP -> NAD + 8-methyl-decanoyl-ACP  (cytosol)
   Genes: 1144300_._3_._peg_._418

115. 8-methyl-decanoyl-ACP:malonyl-[acyl-carrier-protein] C-acyltransferase (decarboxylating), EC 2.3.1.0
   Malonyl-acyl-carrierprotein- + 8-methyl-decanoyl-ACP -> CO2 + ACP + 10-methyl-3-oxo-dodecanoyl-ACP  (cytosol)
   Genes: 1144300_._3_._peg_._424 and 1144300_._3_._peg_._428

116. 10-methyl-3-oxo-dodecanoyl-ACP:NADP+ oxidoreductase, EC 1.1.1.0
   NADPH + H+ + 10-methyl-3-oxo-dodecanoyl-ACP -> NADP + 10-methyl-3-hydroxy-dodecanoyl-ACP  (cytosol)

117. 10-methyl-3-hydroxy-dodecanoyl-ACP hydro-lyase, EC 4.2.1.0
   10-methyl-3-hydroxy-dodecanoyl-ACP -> H2O + 10-methyl-trans-dodec-2-enoyl-ACP  (cytosol)

118. 10-methyl-trans-dodec-2-enoyl-ACP:NAD+ oxidoreductase (A-specific), EC 1.3.1.0
   NADH + H+ + 10-methyl-trans-dodec-2-enoyl-ACP -> NAD + 10-methyl-dodecanoyl-ACP  (cytosol)
   Genes: 1144300_._3_._peg_._418

119. 10-methyl-dodecanoyl-ACP:malonyl-[acyl-carrier-protein] C-acyltransferase (decarboxylating), EC 2.3.1.0
   Malonyl-acyl-carrierprotein- + 10-methyl-dodecanoyl-ACP -> CO2 + ACP + 12-methyl-3-oxo-tetra-decanoyl-ACP  (cytosol)
   Genes: 1144300_._3_._peg_._424 and 1144300_._3_._peg_._428

120. 12-methyl-3-oxo-tetra-decanoyl-ACP:NADP+ oxidoreductase, EC 1.1.1.0
   NADPH + H+ + 12-methyl-3-oxo-tetra-decanoyl-ACP -> NADP + 12-methyl-3-hydroxy-tetra-decanoyl-ACP  (cytosol)

121. 12-methyl-3-hydroxy-tetra-decanoyl-ACP hydro-lyase, EC 4.2.1.0
   12-methyl-3-hydroxy-tetra-decanoyl-ACP -> H2O + 12-methyl-trans-tetra-dec-2-enoyl-ACP  (cytosol)

122. 12-methyl-trans-tetra-dec-2-enoyl-ACP:NAD+ oxidoreductase (A-specific), EC 1.3.1.0
   NADH + H+ + 12-methyl-trans-tetra-dec-2-enoyl-ACP -> NAD + 12-methyl-tetra-decanoyl-ACP  (cytosol)
   Genes: 1144300_._3_._peg_._418

123. 12-methyl-tetra-decanoyl-ACP:malonyl-[acyl-carrier-protein] C-acyltransferase (decarboxylating), EC 2.3.1.0
   Malonyl-acyl-carrierprotein- + 12-methyl-tetra-decanoyl-ACP -> CO2 + ACP + 14-methyl-3-oxo-hexa-decanoyl-ACP  (cytosol)
   Genes: 1144300_._3_._peg_._424 and 1144300_._3_._peg_._428

124. 14-methyl-3-oxo-hexa-decanoyl-ACP:NADP+ oxidoreductase, EC 1.1.1.0
   NADPH + H+ + 14-methyl-3-oxo-hexa-decanoyl-ACP -> NADP + 14-methyl-3-hydroxy-hexa-decanoyl-ACP  (cytosol)

125. 14-methyl-3-hydroxy-hexa-decanoyl-ACP hydro-lyase, EC 4.2.1.0
   14-methyl-3-hydroxy-hexa-decanoyl-ACP -> H2O + 14-methyl-trans-hexa-dec-2-enoyl-ACP  (cytosol)

126. 14-methyl-trans-hexa-dec-2-enoyl-ACP:NAD+ oxidoreductase (A-specific), EC 1.3.1.0
   NADH + H+ + 14-methyl-trans-hexa-dec-2-enoyl-ACP -> NAD + 14-methyl-hexa-decanoyl-ACP  (cytosol)
   Genes: 1144300_._3_._peg_._418

127. (S,S)-Butane-2,3-diol:NAD+ oxidoreductase
   NAD + (S,S)-2,3-Butanediol <-> NADH + H+ + (S)-Acetoin  (cytosol)
   Genes: 1144300_._3_._peg_._544

128. DNA replication
   -> DNA replication  (cytosol)
   Genes: (1144300_._3_._peg_._1117 or 1144300_._3_._peg_._784) and 1144300_._3_._peg_._1131 and 1144300_._3_._peg_._1308 and 1144300_._3_._peg_._155 and 1144300_._3_._peg_._156 and 1144300_._3_._peg_._1802 and 1144300_._3_._peg_._225 and 1144300_._3_._peg_._361 and 1144300_._3_._peg_._363 and 1144300_._3_._peg_._364 and 1144300_._3_._peg_._367 and 1144300_._3_._peg_._368 and 1144300_._3_._peg_._44 and 1144300_._3_._peg_._440 and 1144300_._3_._peg_._445 and 1144300_._3_._peg_._58 and 1144300_._3_._peg_._68 and 1144300_._3_._peg_._69 and 1144300_._3_._peg_._74

129. ATP:guanidinoethyyl-methyl-phosphate phosphotransferase, EC 2.7.3.7
   ATP + Guanidinoethyl methyl phosphate <-> ADP + H+ + N'-Phosphoguanidinoethyl methyl phosphate  (cytosol)
   Genes: 1144300_._3_._peg_._722

130. ATP:D-ribose-5-phosphate 1-phosphotransferase, EC 2.7.1.18
   ATP + H+ + ribose-5-phosphate <-> ADP + Ribose 1,5-bisphosphate  (cytosol)
   Genes: 1144300_._3_._peg_._684

131. isopentadecanoyl-lipoteichoic acid synthesis (n=24), linked, glucose substituted, EC 2.4.1.52
   24 UDP-glucose + Isopentadecanoyllipoteichoic acid (n=24), linked, unsubstituted <-> 24 UDP + Isopentadecanoyllipoteichoic acid (n=24), linked, glucose substituted  (cytosol)
   Genes: 1144300_._3_._peg_._1736

132. rxn03463, EC 2.4.99.8
   CMP-N-acetylneuraminate + GT1a <-> CMP + H+ + GQ1  (cytosol)
   Genes: 1144300_._3_._peg_._842

133. Lactose galactohydrolase, EC 3.2.1.108, 3.2.1.23
   H2O + LACT <-> D-Glucose + Galactose  (cytosol)
   Genes: 1144300_._3_._peg_._1391 or 1144300_._3_._peg_._1392 or 1144300_._3_._peg_._1390 or 1144300_._3_._peg_._1392

134. Maltodextrin glucosidase (maltopentaose)
   H2O + Maltopentaose <-> D-Glucose + Maltotetraose  (cytosol)
   Genes: 1144300_._3_._peg_._802

135. Maltodextrin glucosidase (maltohexaose)
   H2O + Maltohexaose <-> D-Glucose + Maltopentaose  (cytosol)
   Genes: 1144300_._3_._peg_._802

136. Maltodextrin glucosidase (maltotetraose)
   H2O + Maltotetraose <-> D-Glucose + Amylotriose  (cytosol)
   Genes: 1144300_._3_._peg_._802

137. D-glucose aldose-ketose-isomerase, EC 5.3.1.5
   D-Glucose <-> D-Fructose  (cytosol)
   Genes: 1144300_._3_._peg_._357

138. ATP:D-fructose 6-phosphotransferase, EC 2.7.1.1, 2.7.1.4
   ATP + D-Fructose <-> ADP + H+ + D-fructose-6-phosphate  (cytosol)
   Genes: 1144300_._3_._peg_._115 or 1144300_._3_._peg_._937

139. ITP:D-fructose-6-phosphate 1-phosphotransferase, EC 2.7.1.11
   ITP + D-fructose-6-phosphate <-> H+ + IDP + D-fructose-1,6-bisphosphate  (cytosol)
   Genes: 1144300_._3_._peg_._1058

140. UTP:D-fructose-6-phosphate 1-phosphotransferase, EC 2.7.1.11
   UTP + D-fructose-6-phosphate <-> UDP + H+ + D-fructose-1,6-bisphosphate  (cytosol)
   Genes: 1144300_._3_._peg_._1058

141. ADP:D-fructose-6-phosphate 1-phosphotransferase, EC 2.7.1.146
   ADP + D-fructose-6-phosphate <-> AMP + 2 H+ + D-fructose-1,6-bisphosphate  (cytosol)
   Genes: 1144300_._3_._peg_._282

142. CTP:D-fructose-6-phosphate 1-phosphotransferase, EC 2.7.1.11
   CTP + D-fructose-6-phosphate <-> H+ + CDP + D-fructose-1,6-bisphosphate  (cytosol)
   Genes: 1144300_._3_._peg_._1058

143. D-mannose-6-phosphate aldose-ketose-isomerase, EC 5.3.1.8
   D-mannose-6-phosphate <-> D-fructose-6-phosphate  (cytosol)
   Genes: 1144300_._3_._peg_._28

144. D-glucose-6-phosphate aldose-ketose-isomerase, EC 5.3.1.9
   D-glucose-6-phosphate <-> D-fructose-6-phosphate  (cytosol)
   Genes: 1144300_._3_._peg_._357

145. Maltodextrin glucosidase (maltoheptaose)
   H2O + Maltoheptaose <-> D-Glucose + Maltohexaose  (cytosol)
   Genes: 1144300_._3_._peg_._802

146. Gal-beta1->3GalNAc-beta1->4Gal-beta1->4Glc-beta1->1'Cer galactohydrolase, EC 3.2.1.23
   H2O + GA1 <-> Galactose + GA2  (cytosol)
   Genes: 1144300_._3_._peg_._1392